Fructose and mannose metabolism in Fibrobacter succinogenes (strain ATCC 19169 / S85)
Subsystem of Path2Models BMID000000142648, a genome-scale metabolic model of Fibrobacter succinogenes (strain ATCC 19169 / S85). It holds 11 reactions and 9 genes.
The model assigns no subsystems; reactions are grouped by the KEGG pathway of their KEGG reaction, so a group may be only a fragment of its pathway. Arrows are two-way because the pipeline did not curate directions.

1. D-fructose-1,6-bisphosphate D-glyceraldehyde-3-phosphate-lyase (glycerone-phosphate-forming), EC 4.1.2.13
   D-fructofuranose 1,6-bisphosphate(4-) ⇌ D-glyceraldehyde 3-phosphate + glycerone phosphate  (intracellular)
   Genes: FSU_0150
   KEGG R01068, R01070

2. D-glyceraldehyde-3-phosphate aldose-ketose-isomerase, EC 5.3.1.1
   glycerone phosphate ⇌ D-glyceraldehyde 3-phosphate  (intracellular)
   Genes: FSU_2922
   KEGG R01015

3. D-Fructose 1-phosphate D-glyceraldehyde-3-phosphate-lyase, EC 4.1.2.13
   D-glyceraldehyde + glycerone phosphate ⇌ D-fructofuranose 1-phosphate(2-)  (intracellular)
   Genes: FSU_0150
   KEGG R02568

4. Protein-N(pai)-phosphohistidine:sugar N(pai)-phosphotransferase, EC 2.7.1.69
   2 H(+) + Protein histidine + D-fructofuranose 1-phosphate(2-) ⇌ beta-D-fructofuranose + Protein N(pi)-phospho-L-histidine  (intracellular)
   Genes: FSU_2059
   KEGG R03232

5. ATP:D-fructose 1-phosphotransferase, EC 2.7.1.3
   H(+) + ADP + D-fructofuranose 1-phosphate(2-) ⇌ beta-D-fructofuranose + ATP  (intracellular)
   Genes: FSU_2059
   KEGG R00866

6. ATP:D-fructose-1-phosphate 6-phosphotransferase, EC 2.7.1.56
   H(+) + D-fructofuranose 1,6-bisphosphate(4-) + ADP ⇌ ATP + D-fructofuranose 1-phosphate(2-)  (intracellular)
   Genes: FSU_2392
   KEGG R02071

7. ATP:D-fructose-6-phosphate 1-phosphotransferase, EC 2.7.1.11
   H(+) + D-fructofuranose 1,6-bisphosphate(4-) + ADP ⇌ ATP + beta-D-fructofuranose 6-phosphate(2-)  (intracellular)
   Genes: FSU_1790
   KEGG R00756, R04779

8. diphosphate:D-fructose-6-phosphate 1-phosphotransferase, EC 2.7.1.90
   H(+) + D-fructofuranose 1,6-bisphosphate(4-) + phosphate ⇌ diphosphate(3-) + beta-D-fructofuranose 6-phosphate(2-)  (intracellular)
   Genes: FSU_0236 or FSU_1790
   KEGG R00764, R02073

9. D-Fructose-1,6-bisphosphate 1-phosphohydrolase, EC 3.1.3.11
   H2O + D-fructofuranose 1,6-bisphosphate(4-) ⇌ beta-D-fructofuranose 6-phosphate(2-) + phosphate  (intracellular)
   Genes: FSU_1790
   KEGG R00762, R04780

10. beta-D-mannan hydrolases, EC 3.2.1.25, 3.2.1.78
   H2O + 1,4-beta-D-Mannan ⇌ D-mannopyranose  (intracellular)
   Genes: FSU_0196
   KEGG R01332

11. D-mannose 6-phosphate 1,6-phosphomutase, EC 5.4.2.8
   alpha-D-mannose 1-phosphate(2-) ⇌ D-mannopyranose 6-phosphate(2-)  (intracellular)
   Genes: FSU_1843 or FSU_2051
   KEGG R01818